One subsystem of EMBL GEMs Bacillus smithii DSM 4216, a genome-scale metabolic model of Bacillus smithii DSM 4216: 6 reactions and 1 gene.
The model file names no subsystems; reactions are grouped by the subsystem or pathway that their identifiers have in BiGG, VMH, KEGG or MetaCyc, so a group may be only a fragment of its pathway.

1. 3 Hydroxyacyl ACPCoA Transacylase
   (R)-3-Hydroxydecanoyl-[acyl-carrier protein] + CoA <-> Acyl carrier protein + (R)-Hydroxydecanoyl-CoA  (cytosol)

2. 3 Hydroxyacyl ACPCoA Transacylase
   (R)-3-Hydroxydodecanoyl-[acyl-carrier protein] + CoA <-> Acyl carrier protein + (R)-3-Hydroxydodecanoyl-CoA  (cytosol)

3. 3 Hydroxyacyl ACPCoA Transacylase
   (R)-3-Hydroxytetradecanoyl-[acyl-carrier protein] + CoA <-> Acyl carrier protein + (R)-3-hydroxytetradecanoyl-coa  (cytosol)

4. 3R  3 Hydroxyacyl CoANADP oxidoreductase, EC 1.1.1.36
   3-Oxotetradecanoyl-CoA + H+ + NADPH <-> NADP+ + (R)-3-hydroxytetradecanoyl-coa  (cytosol)
   Genes: BSM4216_RS09080

5. R  Hydroxyacyl CoANADP oxidoreductase
   3-Oxododecanoyl-CoA + H+ + NADPH <-> NADP+ + (R)-3-Hydroxydodecanoyl-CoA  (cytosol)
   Genes: BSM4216_RS09080

6. 3R  3 Hydroxyacyl CoANADP oxidoreductase, EC 1.1.1.36
   3-Oxodecanoyl-CoA + H+ + NADPH <-> NADP+ + (R)-Hydroxydecanoyl-CoA  (cytosol)
   Genes: BSM4216_RS09080

Subsystem: PHAs Metabolism